MetaCyc:glycolysis II (from fructose 6-phosphate) in Arabidopsis thaliana
Subsystem of Model Exported from COBRA Toolbox (emilpaulitz/PCM), a genome-scale metabolic model of Arabidopsis thaliana. It holds 30 reactions and 18 genes.

reaction | equation | compartment | EC | gene rule | PMID
Pyr kinase | Adenosine 5-diphosphate + Phosphoenolpyruvate + H+, proton + 0.00542854 prot_Q93Z53 + 0.00564667 prot_Q9LIK0 -> Adenosine 5-triphosphate + Pyruvate | chloroplast | 2.7.1.40 | PKp3 and PKP-ALPHA | -
ATP:pyruvate,water phosphotransferase | H2O, water + Adenosine 5-triphosphate + Pyruvate + 0.306794 prot_standard -> Adenosine 5-monophosphate + Orthophosphate + Phosphoenolpyruvate + 2 H+, proton | chloroplast | 2.7.9.2 | - | -
Pyr kinase | Adenosine 5-diphosphate + Phosphoenolpyruvate + H+, proton + 0.00550718 prot_Q9FLW9 + 0.00564667 prot_Q9LIK0 -> Adenosine 5-triphosphate + Pyruvate | chloroplast | 2.7.1.40 | PKP-ALPHA and PKP-BETA1 | -
ATP:D-fructose-6-phosphate 1-phosphotransferase | Adenosine 5-triphosphate + H+, proton + D-Fructose 6-phosphate + 0.271366 prot_Q8VYN6 -> Adenosine 5-diphosphate + Fructose 1,6-bisphosphate | chloroplast | 2.7.1.11 | PFK5 | -
ATP:3-phospho-D-glycerate 1-phosphotransferase (reversible) | Adenosine 5-diphosphate + 3-Phospho-D-glyceroyl phosphate + 0.00526849 prot_P50318 -> Adenosine 5-triphosphate + 3-Phosphoglycerate | chloroplast | 2.7.2.3 | AT1G56190 | -
ATP:D-fructose-6-phosphate 1-phosphotransferase | Adenosine 5-triphosphate + H+, proton + D-Fructose 6-phosphate + 0.270681 prot_Q9FKG3 -> Adenosine 5-diphosphate + Fructose 1,6-bisphosphate | chloroplast | 2.7.1.11 | PFK4 | -
ATP:3-phospho-D-glycerate 1-phosphotransferase (reversible) | Adenosine 5-diphosphate + 3-Phospho-D-glyceroyl phosphate + 0.00444487 prot_Q9SAJ4 -> Adenosine 5-triphosphate + 3-Phosphoglycerate | chloroplast | 2.7.2.3 | PGK | -
ATP:3-phospho-D-glycerate 1-phosphotransferase | Adenosine 5-triphosphate + 3-Phosphoglycerate + 0.163777 prot_P50318 -> Adenosine 5-diphosphate + 3-Phospho-D-glyceroyl phosphate | chloroplast | 2.7.2.3 | AT1G56190 | -
ATP:3-phospho-D-glycerate 1-phosphotransferase (reversible) | Adenosine 5-diphosphate + 3-Phospho-D-glyceroyl phosphate + 0.00528675 prot_Q9LD57 -> Adenosine 5-triphosphate + 3-Phosphoglycerate | chloroplast | 2.7.2.3 | PGK1 | -
ATP:3-phospho-D-glycerate 1-phosphotransferase | Adenosine 5-triphosphate + 3-Phosphoglycerate + 0.138174 prot_Q9SAJ4 -> Adenosine 5-diphosphate + 3-Phospho-D-glyceroyl phosphate | chloroplast | 2.7.2.3 | PGK | -
D-glyceraldehyde-3-phosphate:NAD+ oxidoreductase (phosphorylating) (reversible) | NADH + H+, proton + 3-Phospho-D-glyceroyl phosphate + 0.169348 prot_Q5E924 -> Orthophosphate + Glyceraldehyde 3-phosphate + NAD+ | chloroplast | 1.2.1.12, 1.2.1.59 | GAPCP-2 | -
D-glyceraldehyde-3-phosphate aldose-ketose-isomerase | Glyceraldehyde 3-phosphate + 0.00274697 prot_Q9SKP6 -> glycerone phosphate | chloroplast | 5.3.1.1 | TIM | -
D-glyceraldehyde-3-phosphate aldose-ketose-isomerase (reversible) | glycerone phosphate + 0.00857665 prot_Q9SKP6 -> Glyceraldehyde 3-phosphate | chloroplast | 5.3.1.1 | TIM | -
D-glyceraldehyde-3-phosphate:NAD+ oxidoreductase (phosphorylating) | Orthophosphate + Glyceraldehyde 3-phosphate + NAD+ + 0.10381 prot_Q5E924 -> NADH + H+, proton + 3-Phospho-D-glyceroyl phosphate | chloroplast | 1.2.1.12, 1.2.1.59 | GAPCP-2 | -
D-glyceraldehyde-3-phosphate:NAD+ oxidoreductase (phosphorylating) (reversible) | NADH + H+, proton + 3-Phospho-D-glyceroyl phosphate + 0.169291 prot_Q9SAJ6 -> Orthophosphate + Glyceraldehyde 3-phosphate + NAD+ | chloroplast | 1.2.1.12, 1.2.1.59 | GAPCP-1 | -
D-glyceraldehyde-3-phosphate:NAD+ oxidoreductase (phosphorylating) | Orthophosphate + Glyceraldehyde 3-phosphate + NAD+ + 0.103775 prot_Q9SAJ6 -> NADH + H+, proton + 3-Phospho-D-glyceroyl phosphate | chloroplast | 1.2.1.12, 1.2.1.59 | GAPCP-1 | -
D-fructose-1,6-bisphosphate D-glyceraldehyde-3-phosphate-lyase (glycerone-phosphate-forming) (reversible) | 4 H+, proton + glycerone phosphate + Glyceraldehyde 3-phosphate + 1.46969 prot_Q9ZU52 -> Fructose 1,6-bisphosphate | chloroplast | 4.1.2.13 | PDE345 | -
D-Fructose-1,6-bisphosphate 1-phosphohydrolase | H2O, water + Fructose 1,6-bisphosphate + 5.018 prot_P25851 -> Orthophosphate + 2 H+, proton + D-Fructose 6-phosphate | chloroplast | 3.1.3.11 | HCEF1 | -
D-fructose-1,6-bisphosphate D-glyceraldehyde-3-phosphate-lyase (glycerone-phosphate-forming) (reversible) | 4 H+, proton + glycerone phosphate + Glyceraldehyde 3-phosphate + 1.49066 prot_Q9SJU4 -> Fructose 1,6-bisphosphate | chloroplast | 4.1.2.13 | FBA1 | -
D-fructose-1,6-bisphosphate D-glyceraldehyde-3-phosphate-lyase (glycerone-phosphate-forming) | Fructose 1,6-bisphosphate + 0.182287 prot_Q9ZU52 -> 4 H+, proton + glycerone phosphate + Glyceraldehyde 3-phosphate | chloroplast | 4.1.2.13 | PDE345 | -
D-fructose-1,6-bisphosphate D-glyceraldehyde-3-phosphate-lyase (glycerone-phosphate-forming) (reversible) | 4 H+, proton + glycerone phosphate + Glyceraldehyde 3-phosphate + 1.49264 prot_Q944G9 -> Fructose 1,6-bisphosphate | chloroplast | 4.1.2.13 | FBA2 | -
D-fructose-1,6-bisphosphate D-glyceraldehyde-3-phosphate-lyase (glycerone-phosphate-forming) | Fructose 1,6-bisphosphate + 0.184888 prot_Q9SJU4 -> 4 H+, proton + glycerone phosphate + Glyceraldehyde 3-phosphate | chloroplast | 4.1.2.13 | FBA1 | -
D-fructose-1,6-bisphosphate D-glyceraldehyde-3-phosphate-lyase (glycerone-phosphate-forming) | Fructose 1,6-bisphosphate + 0.185134 prot_Q944G9 -> 4 H+, proton + glycerone phosphate + Glyceraldehyde 3-phosphate | chloroplast | 4.1.2.13 | FBA2 | -
ATP:3-phospho-D-glycerate 1-phosphotransferase | Adenosine 5-triphosphate + 3-Phosphoglycerate + 0.164345 prot_Q9LD57 -> Adenosine 5-diphosphate + 3-Phospho-D-glyceroyl phosphate | chloroplast | 2.7.2.3 | PGK1 | -
D-phosphoglycerate 2,3-phosphomutase (reversible) | 3-Phosphoglycerate + 0.0195466 prot_Q9LM13 -> 2-Phosphoglycerate | chloroplast | 5.4.2.11, 5.4.2.12 | AT1G22170 | -
2-phospho-D-glycerate hydro-lyase (phosphoenolpyruvate-forming) | 2-Phosphoglycerate + 0.0621667 prot_Q9C9C4 -> H2O, water + Phosphoenolpyruvate | chloroplast | 4.2.1.11 | ENO1 | -
2-phospho-D-glycerate hydro-lyase (phosphoenolpyruvate-forming) (reversible) | H2O, water + Phosphoenolpyruvate + 0.419675 prot_Q9C9C4 -> 2-Phosphoglycerate | chloroplast | 4.2.1.11 | ENO1 | -
D-phosphoglycerate 2,3-phosphomutase | 2-Phosphoglycerate + 0.00323741 prot_Q9LM13 -> 3-Phosphoglycerate | chloroplast | 5.4.2.11, 5.4.2.12 | AT1G22170 | -
D-phosphoglycerate 2,3-phosphomutase (reversible) | 3-Phosphoglycerate + 0.0195052 prot_F4I8M8 -> 2-Phosphoglycerate | chloroplast | 5.4.2.11, 5.4.2.12 | PGM | -
D-phosphoglycerate 2,3-phosphomutase | 2-Phosphoglycerate + 0.00323056 prot_F4I8M8 -> 3-Phosphoglycerate | chloroplast | 5.4.2.11, 5.4.2.12 | PGM | -